Pentose and glucuronate interconversions in Geitlerinema sp. PCC 7407
Subsystem of Path2Models BMID000000142112, a genome-scale metabolic model of Geitlerinema sp. PCC 7407. It holds 2 reactions and 2 genes.
The model assigns no subsystems; reactions are grouped by the KEGG pathway of their KEGG reaction, so a group may be only a fragment of its pathway. Arrows are two-way because the pipeline did not curate directions.

1. D-Ribulose-5-phosphate 3-epimerase (MNXR4653_i), EC 5.1.3.1
   D-xylulose 5-phosphate(2-) <-> D-ribulose 5-phosphate(2-)  (intracellular)
   Genes: GEI7407_1295

2. UDP-glucose:NAD+ 6-oxidoreductase (MNXR24865_i), EC 1.1.1.22
   H2O + UDP-D-glucose(2-) + 2 NAD(+) <-> 3 H(+) + 2 NADH(2-) + UDP-alpha-D-glucuronate(3-)  (intracellular)
   Genes: GEI7407_0873

Genes: GEI7407_1295, GEI7407_0873